Membrane Lipid Metabolism in Escherichia coli (genome 562.61705)
Subsystem of BiGGr 562_61705, a genome-scale metabolic model of Escherichia coli (genome 562.61705). It holds 29 reactions and 10 genes.
The model file names no subsystems; reactions are grouped by the subsystem or pathway that their identifiers have in BiGG, VMH, KEGG or MetaCyc, so a group may be only a fragment of its pathway.

- oleoyl-CoA(4-) ⇌ trans-2-octadecenoyl-CoA(4-) in the cytosol. 3-cis-2-trans-enoyl-CoA isomerase (EC 5.3.3.8), encoded by FDFLGJJA_04734.
- (3S)-3-hydroxyoctadecanoyl-CoA(4-) ⇌ H2O + trans-2-octadecenoyl-CoA(4-) in the cytosol. 3-hydroxyacyl-CoA dehydratase (3-hydroxyoctadecanoyl-CoA) (EC 4.2.1.134, 4.2.1.17), encoded by FDFLGJJA_03117 or FDFLGJJA_04734.
- (9Z)-myristoleoyl-CoA(4-) ⇌ trans-tetradec-2-enoyl-CoA(4-) in the cytosol. 3-cis-2-trans-enoyl-CoA isomerase (EC 5.3.3.8), encoded by FDFLGJJA_04734.
- (S)-3-hydroxytetradecanoyl-CoA(4-) ⇌ H2O + trans-tetradec-2-enoyl-CoA(4-) in the cytosol. 3-hydroxyacyl-CoA dehydratase (3-hydroxytetradecanoyl-CoA) (EC 4.2.1.17, 4.2.1.74), encoded by FDFLGJJA_03117 or FDFLGJJA_04734.
- palmitoleoyl-CoA(4-) ⇌ (E)-hexadec-2-enoyl-CoA(4-) in the cytosol. 3-cis-2-trans-enoyl-CoA isomerase (EC 5.3.3.8), encoded by FDFLGJJA_04734.
- (S)-3-hydroxypalmitoyl-CoA(4-) ⇌ H2O + (E)-hexadec-2-enoyl-CoA(4-) in the cytosol. 3-hydroxyacyl-CoA dehydratase (3-hydroxyhexadecanoyl-CoA) (EC 4.2.1.17, 4.2.1.74), encoded by FDFLGJJA_03117 or FDFLGJJA_04734.
- (S)-3-hydroxydecanoyl-CoA(4-) ⇌ trans-dec-2-enoyl-CoA(4-) + H2O in the cytosol. 3-hydroxyacyl-CoA dehydratase (3-hydroxydecanoyl-CoA) (EC 4.2.1.17, 4.2.1.74), encoded by FDFLGJJA_03117 or FDFLGJJA_04734.
- acetyl-CoA(4-) + ATP(4-) + hydrogencarbonate → ADP(3-) + hydron + malonyl-CoA(5-) + phosphate in the cytosol. acetyl-CoA carboxylase (EC 6.4.1.2), encoded by FDFLGJJA_03093 and FDFLGJJA_04101 and FDFLGJJA_04102 and FDFLGJJA_00834.
- 3-oxotetradecanoyl-CoA(4-) + hydron + NADH(2-) ⇌ (S)-3-hydroxytetradecanoyl-CoA(4-) + NAD(1-) in the cytosol. 3-hydroxyacyl-CoA dehydrogenase (3-oxotetradecanoyl-CoA) (EC 1.1.1.211, 1.1.1.35), encoded by FDFLGJJA_04734 or FDFLGJJA_03117.
- 3-oxodecanoyl-CoA(4-) + hydron + NADH(2-) ⇌ (S)-3-hydroxydecanoyl-CoA(4-) + NAD(1-) in the cytosol. 3-hydroxyacyl-CoA dehydrogenase (3-oxodecanoyl-CoA) (EC 1.1.1.211, 1.1.1.35), encoded by FDFLGJJA_04734 or FDFLGJJA_03117.
- 3-oxolauroyl-CoA(4-) + hydron + NADH(2-) ⇌ (S)-3-hydroxylauroyl-CoA(4-) + NAD(1-) in the cytosol. 3-hydroxyacyl-CoA dehydrogenase (3-oxododecanoyl-CoA) (EC 1.1.1.211, 1.1.1.35), encoded by FDFLGJJA_04734 or FDFLGJJA_03117.
- (S)-3-hydroxylauroyl-CoA(4-) ⇌ trans-dodec-2-enoyl-CoA(4-) + H2O in the cytosol. 3-hydroxyacyl-CoA dehydratase (3-hydroxydodecanoyl-CoA) (EC 4.2.1.17, 4.2.1.74), encoded by FDFLGJJA_03117 or FDFLGJJA_04734.
- 3-oxopalmitoyl-CoA(4-) + hydron + NADH(2-) ⇌ (S)-3-hydroxypalmitoyl-CoA(4-) + NAD(1-) in the cytosol. 3-hydroxyacyl-CoA dehydrogenase (3-oxohexadecanoyl-CoA) (EC 1.1.1.211, 1.1.1.35), encoded by FDFLGJJA_03117 or FDFLGJJA_04734.
- acetoacetyl-CoA(4-) + hydron + NADH(2-) ⇌ (S)-3-hydroxybutanoyl-CoA(4-) + NAD(1-) in the cytosol. 3-hydroxyacyl-CoA dehydrogenase (acetoacetyl-CoA) (EC 1.1.1.35), encoded by FDFLGJJA_04734 or FDFLGJJA_03117.
- (S)-3-hydroxybutanoyl-CoA(4-) ⇌ crotonoyl-CoA(4-) + H2O in the cytosol. 3-hydroxyacyl-CoA dehydratase (3-hydroxybutanoyl-CoA) (EC 4.2.1.150, 4.2.1.17, 4.2.1.55), encoded by FDFLGJJA_03117 or FDFLGJJA_04734.
- 3-oxohexanoyl-CoA(4-) + hydron + NADH(2-) ⇌ (S)-3-hydroxyhexanoyl-CoA(4-) + NAD(1-) in the cytosol. 3-hydroxyacyl-CoA dehydrogenase (3-oxohexanoyl-CoA) (EC 1.1.1.211, 1.1.1.35), encoded by FDFLGJJA_04734 or FDFLGJJA_03117.
- (S)-3-hydroxyhexanoyl-CoA(4-) ⇌ H2O + trans-hex-2-enoyl-CoA(4-) in the cytosol. 3-hydroxyacyl-CoA dehydratase (3-hydroxyhexanoyl-CoA) (EC 4.2.1.17, 4.2.1.74), encoded by FDFLGJJA_03117 or FDFLGJJA_04734.
- 3-oxooctanoyl-CoA(4-) + hydron + NADH(2-) ⇌ (S)-3-hydroxyoctanoyl-CoA(4-) + NAD(1-) in the cytosol. 3-hydroxyacyl-CoA dehydrogenase (3-oxooctanoyl-CoA) (EC 1.1.1.211, 1.1.1.35), encoded by FDFLGJJA_04734 or FDFLGJJA_03117.
- (S)-3-hydroxyoctanoyl-CoA(4-) ⇌ H2O + trans-oct-2-enoyl-CoA(4-) in the cytosol. 3-hydroxyacyl-CoA dehydratase (3-hydroxyoctanoyl-CoA) (EC 4.2.1.17, 4.2.1.74), encoded by FDFLGJJA_03117 or FDFLGJJA_04734.
- 3-oxooctadecanoyl-CoA(4-) + hydron + NADH(2-) ⇌ (3S)-3-hydroxyoctadecanoyl-CoA(4-) + NAD(1-) in the cytosol. 3-hydroxyacyl-CoA dehydrogenase (3-oxooctadecanoyl-CoA), peroxisomal (EC 1.1.1.35), encoded by FDFLGJJA_04734 or FDFLGJJA_03117.
- acetyl-CoA(4-) + myristoyl-CoA(4-) ⇌ 3-oxopalmitoyl-CoA(4-) + coenzyme A(4-) in the cytosol. acetyl-CoA C-acyltransferase (tetradecanoyl-CoA) (r), encoded by FDFLGJJA_03118 or FDFLGJJA_04733.
- acetyl-CoA(4-) + butyryl-CoA(4-) ⇌ 3-oxohexanoyl-CoA(4-) + coenzyme A(4-) in the cytosol. acetyl-CoA C-acyltransferase (butanoyl-CoA) (r) (EC 2.3.1.16, 2.3.1.9), encoded by FDFLGJJA_03118 or FDFLGJJA_04733.
- acetyl-CoA(4-) + hexanoyl-CoA(4-) ⇌ 3-oxooctanoyl-CoA(4-) + coenzyme A(4-) in the cytosol. acetyl-CoA C-acyltransferase (hexanoyl-CoA) (r) (EC 2.3.1.9), encoded by FDFLGJJA_03118 or FDFLGJJA_04733.
- acetyl-CoA(4-) + octanoyl-CoA(4-) ⇌ 3-oxodecanoyl-CoA(4-) + coenzyme A(4-) in the cytosol. acetyl-CoA C-acyltransferase (octanoyl-CoA) (r) (EC 2.3.1.16, 2.3.1.9), encoded by FDFLGJJA_03118 or FDFLGJJA_04733.
- acetyl-CoA(4-) + decanoyl-CoA(4-) ⇌ 3-oxolauroyl-CoA(4-) + coenzyme A(4-) in the cytosol. acetyl-CoA C-acyltransferase (decanoyl-CoA) (r) (EC 2.3.1.9), encoded by FDFLGJJA_04733 or FDFLGJJA_03118.
- acetyl-CoA(4-) + lauroyl-CoA(4-) ⇌ 3-oxotetradecanoyl-CoA(4-) + coenzyme A(4-) in the cytosol. acetyl-CoA C-acyltransferase (dodecanoyl-CoA) (r), encoded by FDFLGJJA_03118 or FDFLGJJA_04733.
- 2 acetyl-CoA(4-) ⇌ acetoacetyl-CoA(4-) + coenzyme A(4-) in the cytosol. acetyl-CoA C-acetyltransferase (EC 2.3.1.9), encoded by FDFLGJJA_03002 or FDFLGJJA_03118 or FDFLGJJA_04733.
- 3-oxooctadecanoyl-CoA(4-) + coenzyme A(4-) ⇌ acetyl-CoA(4-) + palmitoyl-CoA(4-) in the cytosol. acetyl-CoA acyltransferase (hexadecanoyl-CoA), (r), encoded by FDFLGJJA_03118 or FDFLGJJA_04733.
- acetyl-CoA(4-) + oxalate(2-) ⇌ acetate + oxalyl-CoA(5-) in the cytosol. acetyl-CoA:oxalate CoA-transferase, encoded by FDFLGJJA_03134.